One subsystem of Gut microbiome atlas model msp_0209, a genome-scale metabolic model of Enterobacter roggenkampii (metagenomic species pangenome msp_0209): 7 reactions.
The model file names no subsystems; reactions are grouped by the subsystem or pathway that their identifiers have in BiGG, VMH, KEGG or MetaCyc, so a group may be only a fragment of its pathway.

1. 2-Hydroxybutyrate:NAD+ oxidoreductase, EC 1.1.1.27
   NADH + H+ + 2-Oxobutyrate → NAD + 2-Hydroxybutyrate  (cytosol)

2. Glycerone-phosphate phospho-lyase, EC 4.2.3.3
   Glycerone-phosphate → Phosphate + H+ + 2-Oxopropanal  (cytosol)

3. Propane-1,3-diol:NAD+ 1-oxidoreductase, EC 1.1.1.202
   NADH + H+ + Propanal → NAD + Optal  (cytosol)

4. Acetyl-CoA:formate C-acetyltransferase, EC 2.3.1.54
   CoA + 2-Oxobutyrate → Formate + Propionyl-CoA  (cytosol)

5. acetyl-CoA:phosphate acetyltransferase, EC 2.3.1.8
   Phosphate + H+ + Propionyl-CoA ⇌ CoA + Propionyl phosphate  (cytosol)

6. ATP:acetate phosphotransferase, EC 2.7.2.1, 2.7.2.15
   ADP + Propionyl phosphate → ATP + H+ + Propionate  (cytosol)

7. Acetyl-CoA:propanoate CoA-transferase, EC 2.8.3.1
   Propionate + Lactoyl-CoA ⇌ Propionyl-CoA + L-Lactate  (cytosol)

Subsystem: Propanoate metabolism